Pyruvate metabolism in Bacteroidales bacterium UBA1232
Subsystem of 1950400.0 (lanl/friendlyNets), a genome-scale metabolic model of Bacteroidales bacterium UBA1232. It holds 7 reactions and 9 genes.
The model file names no subsystems; reactions are grouped by the subsystem or pathway that their identifiers have in BiGG, VMH, KEGG or MetaCyc, so a group may be only a fragment of its pathway.

1. phosphate:oxaloacetate carboxy-lyase (adding phosphate;phosphoenolpyruvate-forming) (rxn00251_c0), EC 4.1.1.31
   Phosphate + Oxaloacetate + H+ <=> H2O + CO2 + Phosphoenolpyruvate  (cytosol)
   Genes: MDA3823635.1

2. (R)-Lactate:NAD+ oxidoreductase (rxn00500_c0), EC 1.1.1.28
   D-Lactate + NAD <=> NADH + Pyruvate + H+  (cytosol)
   Genes: MDA3821130.1

3. (S)-Lactate:ferricytochrome-c 2-oxidoreductase (rxn00145_c0), EC 1.1.2.3
   2 Cytochrome c3+ + L-Lactate <=> 2 Cytochrome c2+ + Pyruvate + 2 H+  (cytosol)
   Genes: MDA3822719.1

4. ATP:pyruvate,phosphate phosphotransferase (rxn00151_c0), EC 2.7.9.1
   ATP + Phosphate + Pyruvate => PPi + AMP + Phosphoenolpyruvate + 2 H+  (cytosol)
   Genes: MDA3822862.1 or MDA3823841.1

5. (S)-lactaldehyde:NAD+ oxidoreductase (rxn01053_c0), EC 1.2.1.-, 1.2.1.21, 1.2.1.22
   L-Lactaldehyde + H2O + NAD <=> NADH + 2 H+ + L-Lactate  (cytosol)
   Genes: MDA3821123.1

6. (S)-Malate:NADP+ oxidoreductase(oxaloacetate-decarboxylating) (rxn00161_c0), EC 1.1.1.40
   NADP + L-Malate => NADPH + CO2 + Pyruvate  (cytosol)
   Genes: MDA3822297.1

7. Acetyl-CoA:formate C-acetyltransferase (rxn00157_c0), EC 2.3.1.54
   Acetyl-CoA + Formate => CoA + Pyruvate  (cytosol)
   Genes: MDA3822853.1 or MDA3822154.1